# Naphthalene degradation - Alteromonas mediterranea U7
KEGG pathway amae00626
Organism: Alteromonas mediterranea U7 (Prokaryotes > Bacteria > other Gammaproteobacteria > Alteromonas)
Derived from the reference map by orthology, which does not show that the pathway is active here.
Class: Metabolism > Xenobiotics biodegradation and metabolism

[Reactions]
1-Hydroxymethylnaphthalene => 1-Naphthaldehyde. 1-Hydroxymethylnaphthalene + NAD+ <=> 1-Naphthaldehyde + NADH + H+ (R06917, EC 1.1.1.1). Catalysed by S-(hydroxymethyl)glutathione dehydrogenase / alcohol dehydrogenase: I876_15030.
(2-Naphthyl)methanol => 2-Naphthaldehyde. (2-Naphthyl)methanol + NAD+ <=> 2-Naphthaldehyde + NADH + H+ (R06927, EC 1.1.1.1). Catalysed by S-(hydroxymethyl)glutathione dehydrogenase / alcohol dehydrogenase: I876_15030.
